Biotin metabolism in Bartonella tribocorum (strain CIP 105476 / IBS 506)
Subsystem of Path2Models BMID000000140298, a genome-scale metabolic model of Bartonella tribocorum (strain CIP 105476 / IBS 506). It holds 10 reactions and 9 genes.
The model assigns no subsystems; reactions are grouped by the KEGG pathway of their KEGG reaction, so a group may be only a fragment of its pathway. Arrows are two-way because the pipeline did not curate directions.

- H(+) + AMP + Holo-[carboxylase] <-> biotinyl-5'-AMP + Apo-[carboxylase] in the intracellular. Biotinyl-5'-AMP:apo-[carboxylase] ligase (AMP-forming) (EC 6.3.4.10, 6.3.4.11, 6.3.4.15, 6.3.4.9), encoded by Btr_1203.
- H(+) + ATP + biotin <-> diphosphate(3-) + biotinyl-5'-AMP in the intracellular. biotin:CoA ligase (AMP-forming) (EC 6.2.1.11, 6.3.4.10, 6.3.4.11, 6.3.4.15, 6.3.4.9), encoded by Btr_1203.
- H(+) + NADPH + 3-Ketoglutaryl-[acp] methyl ester <-> NADP(+) + 3-Hydroxyglutaryl-[acp] methyl ester in the intracellular. 3-hydroxyglutaryl-[acp]-methyl-ester:NADP+ oxidoreductase (EC 1.1.1.100), encoded by Btr_0817.
- H2O + Enoylglutaryl-[acp] methyl ester <-> 3-Hydroxyglutaryl-[acp] methyl ester in the intracellular. 3-hydroxyglutaryl-[acp]-methyl-ester hydro-lyase (EC 4.2.1.59), encoded by Btr_0920.
- H(+) + NADPH + Enoylglutaryl-[acp] methyl ester <-> NADP(+) + Glutaryl-[acp] methyl ester in the intracellular. glutaryl-[acp]-methyl-ester:NADP+ oxidoreductase (EC 1.3.1.10), encoded by Btr_0141 or Btr_0644.
- CO(2) + holo-[acyl-carrier protein] + 3-Ketopimeloyl-[acp] methyl ester <-> carboxyacetyl-[acyl-carrier protein] + Glutaryl-[acp] methyl ester in the intracellular. glutaryl-[acp]-methyl-ester:malonyl-[acyl-carrier protein] C-acyltransferase (decarboxylating) (EC 2.3.1.179, 2.3.1.41), encoded by Btr_0142 or Btr_0819 or Btr_1327 or Btr_1328.
- CO(2) + holo-[acyl-carrier protein] + 3-Ketoglutaryl-[acp] methyl ester <-> carboxyacetyl-[acyl-carrier protein] + Malonyl-[acp] methyl ester in the intracellular. malonyl-[acyl-carrier protein]-methyl-ester:malonyl-[acyl-carrier protein] C-acyltransferase (EC 2.3.1.179, 2.3.1.41), encoded by Btr_0142 or Btr_0819 or Btr_1327 or Btr_1328.
- H(+) + NADPH + 3-Ketopimeloyl-[acp] methyl ester <-> NADP(+) + 3-Hydroxypimeloyl-[acp] methyl ester in the intracellular. 3-hydroxypimeloyl-[acp]-methyl-ester:NADP+ oxidoreductase (EC 1.1.1.100), encoded by Btr_0817.
- H2O + Enoylpimeloyl-[acp] methyl ester <-> 3-Hydroxypimeloyl-[acp] methyl ester in the intracellular. 3-hydroxypimeloyl-[acp]-methyl-ester hydro-lyase (EC 4.2.1.59), encoded by Btr_0920.
- H(+) + NADPH + Enoylpimeloyl-[acp] methyl ester <-> Pimelyl-[acyl-carrier protein] methyl ester + NADP(+) in the intracellular. pimelyl-[acyl-carrier protein]-methyl-ester:NADP+ oxidoreductase (EC 1.3.1.10), encoded by Btr_0141 or Btr_0644.